AGORA2 Enterococcus faecium E1071: Pyruvate metabolism
Organism: Enterococcus faecium E1071
23 reactions and 45 genes.

1. acetate kinase (ACKr), EC 2.7.2.1
   Acetate + ATP <-> Acetyl phosphate + ADP  (cytosol)
   Genes: EFME1071_RS03660 or WP_002293653.1

2. phosphotransacetylase (PTAr), EC 2.3.1.8
   Acetyl-CoA + phosphate <-> Acetyl phosphate + CoA  (cytosol)
   Genes: EFME1071_RS04350 or pta

3. (R)-Acetoin racemase (ACTNR)
   (R)-Acetoin <-> (S)-Acetoin  (cytosol)
   Genes: EFME1071_RS16125 or WP_002295552.1 or WP_002287380.1 or EFME1071_RS14000

4. alcohol dehydrogenase (glycerol) (ALCD19), EC 1.1.1.1
   D-Glyceraldehyde + H+ + NADH <-> Glycerol + NAD+  (cytosol)
   Genes: EFME1071_RS06315 or E6A31_RS02965 or WP_002295967.1 or EFME1071_RS04995 or E6A31_RS07065 or E6A31_RS07060 or E6A31_RS00955 or WP_002287572.1

5. Dihydroxyacetone phosphotransferase (DHAPT), EC 2.7.1.121
   glycerone + Phosphoenolpyruvate -> Dihydroxyacetone phosphate + Pyruvate  (cytosol)
   Genes: EFME1071_RS09390 or EFME1071_RS09390 or EFME1071_RS09380 or EFME1071_RS09385

6. Methylglyoxal Synthase (MGSA), EC 4.2.3.3
   Dihydroxyacetone phosphate -> methylglyoxal + phosphate  (cytosol)
   Genes: mgsA or EFME1071_RS05125

7. Lactoylglutathione Lyase (LGTHL), EC 4.4.1.5
   Reduced glutathione + methylglyoxal -> (R)-S-lactoylglutathionate(1-)  (cytosol)
   Genes: gloA or EFME1071_RS11075

8. Hydroxyacylglutathione Hydrolase (GLYOX), EC 3.1.2.6
   H2O + (R)-S-lactoylglutathionate(1-) -> Reduced glutathione + H+ + D-lactate  (cytosol)
   Genes: EFME1071_RS13860

9. D-Lactate dehydrogenase irreversible (D_LACD), EC 1.1.2.4, 1.1.2.5
   2 Ferricytochrome c + D-lactate -> 2 Ferrocytochrome C + 2 H+ + Pyruvate  (cytosol)
   Genes: EFME1071_RS13510 or EFME1071_RS04080

10. 2-aceto-2-hydroxybutanoate synthase (ACHBS), EC 2.2.1.6
   2-Oxobutanoate + H+ + Pyruvate -> (S)-2-Aceto-2-hydroxybutanoate + CO2  (cytosol)
   Genes: WP_002293952.1

11. D-Lactate Dehydrogenase (LDH_D), EC 1.1.1.28
   D-lactate + NAD+ <-> H+ + NADH + Pyruvate  (cytosol)
   Genes: (EFME1071_RS13510 or EFME1071_RS04080) or (EFME1071_RS04080 or EFME1071_RS13510)

12. pyruvate formate lyase (PFL), EC 2.3.1.54
   CoA + Pyruvate -> Acetyl-CoA + Formate  (cytosol)
   Genes: EFME1071_RS08010 or EFME1071_RS08005

13. acetaldehyde dehydrogenase (acetylating) (ACALD), EC 1.2.1.10
   Acetaldehyde + CoA + NAD+ <-> Acetyl-CoA + H+ + NADH  (cytosol)
   Genes: EFME1071_RS06315

14. Acetyl-CoA:carbon-dioxide ligase (ADP-forming) (ACCOACL), EC 6.4.1.2
   Acetyl-CoA + Carboxybiotin-carboxyl-carrier protein -> Holocarboxylase (biotin covalent bound to Lys residue of apoC) + Malonyl-CoA  (cytosol)
   Genes: EFME1071_RS13195 and EFME1071_RS13190

15. Pyruvate-flavodoxin oxidoreductase (EC 1.2.7.-) (POR4), EC 1.2.7.1
   Acetyl-CoA + CO2 + Reduced ferredoxin <-> CoA + Oxidized ferredoxin + H+ + Pyruvate  (cytosol)
   Genes: EFME1071_RS07750

16. pyruvate oxidase (PYROX), EC 1.2.3.3
   H+ + O2 + phosphate + Pyruvate -> Acetyl phosphate + CO2 + Hydrogen peroxide  (cytosol)
   Genes: WP_002294343.1 or EFME1071_RS07200

17. D-lactate dehydrogenase (LDH_D2), EC 1.1.2.4
   D-lactate + Ubiquinone-8 -> Pyruvate + Ubiquinol-8  (cytosol)
   Genes: EFME1071_RS13510 or EFME1071_RS04080

18. S lactate acetaldehyde lyase formate forming (LACL)
   L-lactate -> Acetaldehyde + Formate  (cytosol)
   Genes: EFME1071_RS07090

19. Lactaldehyde reductase (glycolaldehyde) (LCAR2)
   glycolaldehyde + H+ + NADH <-> 1,2-Ethanediol + NAD+  (cytosol)
   Genes: WP_002294171.1 or EFME1071_RS06255

20. L-Lactate dehydrogenase, irreversible (L_LACD)
   2 Ferricytochrome c + L-lactate -> 2 Ferrocytochrome C + 2 H+ + Pyruvate  (cytosol)
   Genes: E6A31_RS12500 or EFME1071_RS15095 or E6A31_RS06465 or EFME1071_RS16170

21. L-Lactate dehydrogenase (ubiquinone) (L_LACD2), EC 1.1.2.3
   L-lactate + Ubiquinone-8 -> Pyruvate + Ubiquinol-8  (cytosol)
   Genes: EFME1071_RS16170 or E6A31_RS06465 or E6A31_RS12500 or EFME1071_RS15095

22. L-Lactate dehydrogenase (menaquinone) (L_LACD3), EC 1.1.2.3
   L-lactate + Menaquinone 8 -> Menaquinol 8 + Pyruvate  (cytosol)
   Genes: E6A31_RS06465 or EFME1071_RS16170 or E6A31_RS12500 or EFME1071_RS15095

23. Pyrophosphate:acetate phosphotransferase (PPIACPT)
   Acetate + Diphosphate -> Acetyl phosphate + phosphate  (cytosol)
   Genes: EFME1071_RS04620 or arcC or EFME1071_RS12840 or WP_002295307.1

Genes: EFME1071_RS06315, EFME1071_RS13195, EFME1071_RS13190, WP_002293952.1, EFME1071_RS03660, WP_002293653.1, EFME1071_RS16125, WP_002295552.1, WP_002287380.1, EFME1071_RS14000, E6A31_RS02965, WP_002295967.1, EFME1071_RS04995, E6A31_RS07065, E6A31_RS07060, E6A31_RS00955, WP_002287572.1, EFME1071_RS09390, EFME1071_RS09380, EFME1071_RS09385, EFME1071_RS13510, EFME1071_RS04080, EFME1071_RS13860, EFME1071_RS07090, WP_002294171.1, EFME1071_RS06255, gloA, EFME1071_RS11075, E6A31_RS12500, EFME1071_RS15095, E6A31_RS06465, EFME1071_RS16170, mgsA, EFME1071_RS05125, EFME1071_RS08010, EFME1071_RS08005, EFME1071_RS07750, EFME1071_RS04620, arcC, EFME1071_RS12840, WP_002295307.1, EFME1071_RS04350, pta, WP_002294343.1, EFME1071_RS07200